LPL_RA8 (Devlin-Moyer/macaw): partial TCA cycle (obligate autotrophs)
Organism: Lactiplantibacillus plantarum WCFS1
3 reactions and 3 genes.

reaction | equation | compartment | EC | gene rule | PMID
fumarase;fumarase B;fumarate hydratase;fumarase C;;fumarase A | (S)-malate <=> fumarate + H2O | system | 4.2.1.2 | lp_1112 | -
aspartate transaminase;aspartate aminotransferase | 2-oxoglutarate + L-aspartate <=> L-glutamate + oxaloacetate | system | 2.6.1.1 | lp_1739 | -
glutamate dehydrogenase 2 (NADP-dependent);glutamate dehydrogenase 1 (NADP-dependent);glutamate dehydrogenase (NADP-dependent);L-glutamate:NADP+ oxidoreductase (deaminating) | L-glutamate + NADP+ + H2O <=> 2-oxoglutarate + ammonium + NADPH + H+ | system | 1.4.1.4 | lp_1169 | -

Genes: lp_1739, lp_1169, lp_1112